Pathway: Mismatch repair - Chlamydia psittaci Mat116
KEGG pathway cpsa03430
Organism: Chlamydia psittaci Mat116 (Prokaryotes > Bacteria > Chlamydiota > Chlamydia)
The steps and any description are KEGG's general ones. This genome's genes are matched to them by orthology.
Class: Genetic Information Processing > Replication and repair

## Genes
- ligA (AO9_03160): DNA ligase (NAD+) [K01972; EC 6.5.1.2]
- dnaE (AO9_00385): DNA polymerase III subunit alpha [K02337; EC 2.7.7.7]
- AO9_02345: DNA polymerase III subunit beta [K02338; EC 2.7.7.7]
- AO9_02165: DNA polymerase III subunit delta [K02340; EC 2.7.7.7]
- AO9_02150: single-strand DNA-binding protein [K03111]
- AO9_04275: DNA mismatch repair protein MutS [K03555]
- mutL (AO9_04890): DNA mismatch repair protein MutL [K03572]
- xseA (AO9_01645): exodeoxyribonuclease VII large subunit [K03601; EC 3.1.11.6]
- AO9_01640: exodeoxyribonuclease VII small subunit [K03602; EC 3.1.11.6]
- AO9_05065: ATP-dependent DNA helicase UvrD/PcrA/SRS2 [K03657; EC 5.6.2.4]
- AO9_00965: single-stranded-DNA-specific exonuclease [K07462; EC 3.1.-.-]
